Pathway: Metabolic pathways - Erythrobacter aureus (part 1 of 7)
KEGG pathway err01100
Organism: Erythrobacter aureus (Prokaryotes > Bacteria > Alphaproteobacteria > Erythrobacter)
Projected from a reference pathway through KEGG orthologs, so not all of it need apply to this organism.
Only part of this genome's gene assignments is listed here.
Class: Pathway map

Fatty acid biosynthesis, elongation (module M00083, complete in this genome)
1. Acetyl-[acyl-carrier protein] + Malonyl-[acyl-carrier protein] <=> Acetoacetyl-[acp]. Acetyl-[acyl-carrier protein] + Malonyl-[acyl-carrier protein] <=> Acetoacetyl-[acp] + CO2 + Acyl-carrier protein (R04355, EC 2.3.1.179). Catalysed by 3-oxoacyl-[acyl-carrier-protein] synthase II: fabF (DVR09_07910).
2. Acetoacetyl-[acp] <=> (3R)-3-Hydroxybutanoyl-[acyl-carrier protein]. (3R)-3-Hydroxybutanoyl-[acyl-carrier protein] + NADP+ <=> Acetoacetyl-[acp] + NADPH + H+ (R04533, EC 1.1.1.100). Catalysed by 3-oxoacyl-[acyl-carrier protein] reductase: DVR09_05460, DVR09_10750, fabG (DVR09_10915).
3. (3R)-3-Hydroxybutanoyl-[acyl-carrier protein] <=> But-2-enoyl-[acyl-carrier protein]. (3R)-3-Hydroxybutanoyl-[acyl-carrier protein] <=> But-2-enoyl-[acyl-carrier protein] + H2O (R04428, EC 4.2.1.59). Catalysed by 3-hydroxyacyl-[acyl-carrier-protein] dehydratase: fabZ (DVR09_07755).
4. But-2-enoyl-[acyl-carrier protein] <=> Butyryl-[acp]. Butyryl-[acp] + NAD+ <=> But-2-enoyl-[acyl-carrier protein] + NADH + H+ (R04429, EC 1.3.1.9). Catalysed by enoyl-[acyl-carrier protein] reductase I: DVR09_02970; enoyl-[acyl-carrier protein] reductase II: DVR09_00755. Alternatively: Butyryl-[acp] + NADP+ <=> But-2-enoyl-[acyl-carrier protein] + NADPH + H+ (R04430, EC 1.3.1.10). Catalysed by enoyl-[acyl-carrier protein] reductase I: DVR09_02970.
5. Butyryl-[acp] + Malonyl-[acyl-carrier protein] <=> 3-Oxohexanoyl-[acp]. Butyryl-[acp] + Malonyl-[acyl-carrier protein] <=> 3-Oxohexanoyl-[acp] + CO2 + Acyl-carrier protein (R04952, EC 2.3.1.179). Catalysed by 3-oxoacyl-[acyl-carrier-protein] synthase II: fabF.
6. 3-Oxohexanoyl-[acp] <=> (3R)-3-Hydroxyhexanoyl-[acyl-carrier protein]. (3R)-3-Hydroxyhexanoyl-[acyl-carrier protein] + NADP+ <=> 3-Oxohexanoyl-[acp] + NADPH + H+ (R04953, EC 1.1.1.100). Catalysed by 3-oxoacyl-[acyl-carrier protein] reductase: DVR09_05460, DVR09_10750, fabG.
7. (3R)-3-Hydroxyhexanoyl-[acyl-carrier protein] <=> trans-Hex-2-enoyl-[acp]. (3R)-3-Hydroxyhexanoyl-[acyl-carrier protein] <=> trans-Hex-2-enoyl-[acp] + H2O (R04954, EC 4.2.1.59). Catalysed by 3-hydroxyacyl-[acyl-carrier-protein] dehydratase: fabZ.
8. trans-Hex-2-enoyl-[acp] <=> Hexanoyl-[acp]. Hexanoyl-[acp] + NAD+ <=> trans-Hex-2-enoyl-[acp] + NADH + H+ (R04955, EC 1.3.1.9). Catalysed by enoyl-[acyl-carrier protein] reductase I: DVR09_02970; enoyl-[acyl-carrier protein] reductase II: DVR09_00755. Alternatively: Hexanoyl-[acp] + NADP+ <=> trans-Hex-2-enoyl-[acp] + NADPH + H+ (R04956, EC 1.3.1.10). Catalysed by enoyl-[acyl-carrier protein] reductase I: DVR09_02970.
9. Hexanoyl-[acp] + Malonyl-[acyl-carrier protein] <=> 3-Oxooctanoyl-[acp]. Hexanoyl-[acp] + Malonyl-[acyl-carrier protein] <=> 3-Oxooctanoyl-[acp] + CO2 + Acyl-carrier protein (R04957, EC 2.3.1.179). Catalysed by 3-oxoacyl-[acyl-carrier-protein] synthase II: fabF.
10. 3-Oxooctanoyl-[acp] <=> (3R)-3-Hydroxyoctanoyl-[acyl-carrier protein]. (3R)-3-Hydroxyoctanoyl-[acyl-carrier protein] + NADP+ <=> 3-Oxooctanoyl-[acp] + NADPH + H+ (R04536, EC 1.1.1.100). Catalysed by 3-oxoacyl-[acyl-carrier protein] reductase: DVR09_05460, DVR09_10750, fabG.
11. (3R)-3-Hydroxyoctanoyl-[acyl-carrier protein] <=> trans-Oct-2-enoyl-[acp]. (3R)-3-Hydroxyoctanoyl-[acyl-carrier protein] <=> trans-Oct-2-enoyl-[acp] + H2O (R04537, EC 4.2.1.59). Catalysed by 3-hydroxyacyl-[acyl-carrier-protein] dehydratase: fabZ.
12. trans-Oct-2-enoyl-[acp] <=> Octanoyl-[acp]. Octanoyl-[acp] + NAD+ <=> trans-Oct-2-enoyl-[acp] + NADH + H+ (R04958, EC 1.3.1.9). Catalysed by enoyl-[acyl-carrier protein] reductase I: DVR09_02970; enoyl-[acyl-carrier protein] reductase II: DVR09_00755. Alternatively: Octanoyl-[acp] + NADP+ <=> trans-Oct-2-enoyl-[acp] + NADPH + H+ (R04959, EC 1.3.1.10). Catalysed by enoyl-[acyl-carrier protein] reductase I: DVR09_02970.
13. Octanoyl-[acp] + Malonyl-[acyl-carrier protein] <=> 3-Oxodecanoyl-[acp]. Octanoyl-[acp] + Malonyl-[acyl-carrier protein] <=> 3-Oxodecanoyl-[acp] + CO2 + Acyl-carrier protein (R04960, EC 2.3.1.179). Catalysed by 3-oxoacyl-[acyl-carrier-protein] synthase II: fabF.
14. 3-Oxodecanoyl-[acp] <=> (3R)-3-Hydroxydecanoyl-[acyl-carrier protein]. (3R)-3-Hydroxydecanoyl-[acyl-carrier protein] + NADP+ <=> 3-Oxodecanoyl-[acp] + NADPH (R04534, EC 1.1.1.100). Catalysed by 3-oxoacyl-[acyl-carrier protein] reductase: DVR09_05460, DVR09_10750, fabG.
15. (3R)-3-Hydroxydecanoyl-[acyl-carrier protein] <=> trans-Dec-2-enoyl-[acp]. (3R)-3-Hydroxydecanoyl-[acyl-carrier protein] <=> trans-Dec-2-enoyl-[acp] + H2O (R04535, EC 4.2.1.59). Catalysed by 3-hydroxyacyl-[acyl-carrier-protein] dehydratase: fabZ.
16. trans-Dec-2-enoyl-[acp] <=> Decanoyl-[acp]. Decanoyl-[acp] + NAD+ <=> trans-Dec-2-enoyl-[acp] + NADH + H+ (R04961, EC 1.3.1.9). Catalysed by enoyl-[acyl-carrier protein] reductase I: DVR09_02970; enoyl-[acyl-carrier protein] reductase II: DVR09_00755. Alternatively: Decanoyl-[acp] + NADP+ <=> trans-Dec-2-enoyl-[acp] + NADPH + H+ (R04962, EC 1.3.1.10). Catalysed by enoyl-[acyl-carrier protein] reductase I: DVR09_02970.
17. Decanoyl-[acp] + Malonyl-[acyl-carrier protein] <=> 3-Oxododecanoyl-[acp]. Decanoyl-[acp] + Malonyl-[acyl-carrier protein] <=> 3-Oxododecanoyl-[acp] + CO2 + Acyl-carrier protein (R04963, EC 2.3.1.179). Catalysed by 3-oxoacyl-[acyl-carrier-protein] synthase II: fabF.
18. 3-Oxododecanoyl-[acp] <=> (3R)-3-Hydroxydodecanoyl-[acyl-carrier protein]. (3R)-3-Hydroxydodecanoyl-[acyl-carrier protein] + NADP+ <=> 3-Oxododecanoyl-[acp] + NADPH + H+ (R04964, EC 1.1.1.100). Catalysed by 3-oxoacyl-[acyl-carrier protein] reductase: DVR09_05460, DVR09_10750, fabG.
19. (3R)-3-Hydroxydodecanoyl-[acyl-carrier protein] <=> trans-Dodec-2-enoyl-[acp]. (3R)-3-Hydroxydodecanoyl-[acyl-carrier protein] <=> trans-Dodec-2-enoyl-[acp] + H2O (R04965, EC 4.2.1.59). Catalysed by 3-hydroxyacyl-[acyl-carrier-protein] dehydratase: fabZ.
20. trans-Dodec-2-enoyl-[acp] <=> Dodecanoyl-[acyl-carrier protein]. Dodecanoyl-[acyl-carrier protein] + NAD+ <=> trans-Dodec-2-enoyl-[acp] + NADH + H+ (R04724, EC 1.3.1.9). Catalysed by enoyl-[acyl-carrier protein] reductase I: DVR09_02970; enoyl-[acyl-carrier protein] reductase II: DVR09_00755. Alternatively: Dodecanoyl-[acyl-carrier protein] + NADP+ <=> trans-Dodec-2-enoyl-[acp] + NADPH + H+ (R04725, EC 1.3.1.10). Catalysed by enoyl-[acyl-carrier protein] reductase I: DVR09_02970.
21. Dodecanoyl-[acyl-carrier protein] + Malonyl-[acyl-carrier protein] <=> 3-Oxotetradecanoyl-[acp]. Dodecanoyl-[acyl-carrier protein] + Malonyl-[acyl-carrier protein] <=> 3-Oxotetradecanoyl-[acp] + CO2 + Acyl-carrier protein (R04726, EC 2.3.1.179). Catalysed by 3-oxoacyl-[acyl-carrier-protein] synthase II: fabF.
22. 3-Oxotetradecanoyl-[acp] <=> (3R)-3-Hydroxytetradecanoyl-[acyl-carrier protein]. (3R)-3-Hydroxytetradecanoyl-[acyl-carrier protein] + NADP+ <=> 3-Oxotetradecanoyl-[acp] + NADPH + H+ (R04566, EC 1.1.1.100). Catalysed by 3-oxoacyl-[acyl-carrier protein] reductase: DVR09_05460, DVR09_10750, fabG.
23. (3R)-3-Hydroxytetradecanoyl-[acyl-carrier protein] <=> trans-Tetradec-2-enoyl-[acp]. (3R)-3-Hydroxytetradecanoyl-[acyl-carrier protein] <=> trans-Tetradec-2-enoyl-[acp] + H2O (R04568, EC 4.2.1.59). Catalysed by 3-hydroxyacyl-[acyl-carrier-protein] dehydratase: fabZ.
24. trans-Tetradec-2-enoyl-[acp] <=> Tetradecanoyl-[acp]. Tetradecanoyl-[acp] + NAD+ <=> trans-Tetradec-2-enoyl-[acp] + NADH + H+ (R04966, EC 1.3.1.9). Catalysed by enoyl-[acyl-carrier protein] reductase I: DVR09_02970; enoyl-[acyl-carrier protein] reductase II: DVR09_00755. Alternatively: Tetradecanoyl-[acp] + NADP+ <=> trans-Tetradec-2-enoyl-[acp] + NADPH + H+ (R04967, EC 1.3.1.10). Catalysed by enoyl-[acyl-carrier protein] reductase I: DVR09_02970.
25. Tetradecanoyl-[acp] + Malonyl-[acyl-carrier protein] <=> 3-Oxohexadecanoyl-[acp]. Tetradecanoyl-[acp] + Malonyl-[acyl-carrier protein] <=> 3-Oxohexadecanoyl-[acp] + CO2 + Acyl-carrier protein (R04968, EC 2.3.1.179). Catalysed by 3-oxoacyl-[acyl-carrier-protein] synthase II: fabF.
26. 3-Oxohexadecanoyl-[acp] <=> (3R)-3-Hydroxypalmitoyl-[acyl-carrier protein]. (3R)-3-Hydroxypalmitoyl-[acyl-carrier protein] + NADP+ <=> 3-Oxohexadecanoyl-[acp] + NADPH + H+ (R04543, EC 1.1.1.100). Catalysed by 3-oxoacyl-[acyl-carrier protein] reductase: DVR09_05460, DVR09_10750, fabG.
27. (3R)-3-Hydroxypalmitoyl-[acyl-carrier protein] <=> trans-Hexadec-2-enoyl-[acp]. (3R)-3-Hydroxypalmitoyl-[acyl-carrier protein] <=> trans-Hexadec-2-enoyl-[acp] + H2O (R04544, EC 4.2.1.59). Catalysed by 3-hydroxyacyl-[acyl-carrier-protein] dehydratase: fabZ.
28. trans-Hexadec-2-enoyl-[acp] <=> Hexadecanoyl-[acp]. Hexadecanoyl-[acp] + NAD+ <=> trans-Hexadec-2-enoyl-[acp] + NADH + H+ (R04969, EC 1.3.1.9). Catalysed by enoyl-[acyl-carrier protein] reductase I: DVR09_02970; enoyl-[acyl-carrier protein] reductase II: DVR09_00755. Alternatively: Hexadecanoyl-[acp] + NADP+ <=> trans-Hexadec-2-enoyl-[acp] + NADPH + H+ (R04970, EC 1.3.1.10). Catalysed by enoyl-[acyl-carrier protein] reductase I: DVR09_02970.

beta-Oxidation (module M00087, complete in this genome)
1. Palmitoyl-CoA <=> trans-Hexadec-2-enoyl-CoA. Palmitoyl-CoA + FAD <=> trans-Hexadec-2-enoyl-CoA + FADH2 (R01279, EC 1.3.8.7, 1.3.8.8). Catalysed by acyl-CoA dehydrogenase: DVR09_00235, DVR09_00915, DVR09_04350, DVR09_05450, DVR09_08075, DVR09_14010; long-chain-acyl-CoA dehydrogenase: DVR09_13015.
2. trans-Hexadec-2-enoyl-CoA <=> (S)-3-Hydroxyhexadecanoyl-CoA. (S)-3-Hydroxyhexadecanoyl-CoA <=> trans-Hexadec-2-enoyl-CoA + H2O (R04738, EC 4.2.1.17). Catalysed by enoyl-CoA hydratase: DVR09_04765.
3. (S)-3-Hydroxyhexadecanoyl-CoA <=> 3-Oxopalmitoyl-CoA. (S)-3-Hydroxyhexadecanoyl-CoA + NAD+ <=> 3-Oxopalmitoyl-CoA + NADH + H+ (R04737, EC 1.1.1.35). Catalysed by 3-hydroxyacyl-CoA dehydrogenase: DVR09_13540.
4. 3-Oxopalmitoyl-CoA <=> Tetradecanoyl-CoA + Acetyl-CoA. Tetradecanoyl-CoA + Acetyl-CoA <=> CoA + 3-Oxopalmitoyl-CoA (R03991, EC 2.3.1.16). Catalysed by acetyl-CoA acyltransferase: DVR09_01695, DVR09_06025.
5. Tetradecanoyl-CoA <=> trans-Tetradec-2-enoyl-CoA. Tetradecanoyl-CoA + FAD <=> trans-Tetradec-2-enoyl-CoA + FADH2 (R03990, EC 1.3.8.7, 1.3.8.8). Catalysed by acyl-CoA dehydrogenase: DVR09_00235, DVR09_00915, DVR09_04350, DVR09_05450, DVR09_08075, DVR09_14010; long-chain-acyl-CoA dehydrogenase: DVR09_13015.
6. trans-Tetradec-2-enoyl-CoA <=> (S)-3-Hydroxytetradecanoyl-CoA. (S)-3-Hydroxytetradecanoyl-CoA <=> trans-Tetradec-2-enoyl-CoA + H2O (R04740, EC 4.2.1.17). Catalysed by enoyl-CoA hydratase: DVR09_04765.
7. (S)-3-Hydroxytetradecanoyl-CoA <=> 3-Oxotetradecanoyl-CoA. (S)-3-Hydroxytetradecanoyl-CoA + NAD+ <=> 3-Oxotetradecanoyl-CoA + NADH (R04739, EC 1.1.1.35). Catalysed by 3-hydroxyacyl-CoA dehydrogenase: DVR09_13540.
8. 3-Oxotetradecanoyl-CoA <=> Lauroyl-CoA + Acetyl-CoA. Lauroyl-CoA + Acetyl-CoA <=> CoA + 3-Oxotetradecanoyl-CoA (R03858, EC 2.3.1.16). Catalysed by acetyl-CoA acyltransferase: DVR09_01695, DVR09_06025.
9. Lauroyl-CoA <=> 2-trans-Dodecenoyl-CoA. Lauroyl-CoA + FAD <=> 2-trans-Dodecenoyl-CoA + FADH2 (R03857, EC 1.3.8.7, 1.3.8.8). Catalysed by acyl-CoA dehydrogenase: DVR09_00235, DVR09_00915, DVR09_04350, DVR09_05450, DVR09_08075, DVR09_14010; long-chain-acyl-CoA dehydrogenase: DVR09_13015.
10. 2-trans-Dodecenoyl-CoA <=> (S)-3-Hydroxydodecanoyl-CoA. (S)-3-Hydroxydodecanoyl-CoA <=> 2-trans-Dodecenoyl-CoA + H2O (R04170, EC 4.2.1.17). Catalysed by enoyl-CoA hydratase: DVR09_04765.
11. (S)-3-Hydroxydodecanoyl-CoA <=> 3-Oxododecanoyl-CoA. (S)-3-Hydroxydodecanoyl-CoA + NAD+ <=> 3-Oxododecanoyl-CoA + NADH + H+ (R04741, EC 1.1.1.35). Catalysed by 3-hydroxyacyl-CoA dehydrogenase: DVR09_13540.
12. 3-Oxododecanoyl-CoA <=> Decanoyl-CoA + Acetyl-CoA. Decanoyl-CoA + Acetyl-CoA <=> CoA + 3-Oxododecanoyl-CoA (R04742, EC 2.3.1.16). Catalysed by acetyl-CoA acyltransferase: DVR09_01695, DVR09_06025.
13. Decanoyl-CoA <=> trans-Dec-2-enoyl-CoA. Decanoyl-CoA + FAD <=> trans-Dec-2-enoyl-CoA + FADH2 (R04754, EC 1.3.8.7, 1.3.8.8). Catalysed by acyl-CoA dehydrogenase: DVR09_00235, DVR09_00915, DVR09_04350, DVR09_05450, DVR09_08075, DVR09_14010; long-chain-acyl-CoA dehydrogenase: DVR09_13015.
14. trans-Dec-2-enoyl-CoA <=> (S)-Hydroxydecanoyl-CoA. (S)-Hydroxydecanoyl-CoA <=> trans-Dec-2-enoyl-CoA + H2O (R04744, EC 4.2.1.17). Catalysed by enoyl-CoA hydratase: DVR09_04765.
15. (S)-Hydroxydecanoyl-CoA <=> 3-Oxodecanoyl-CoA. (S)-Hydroxydecanoyl-CoA + NAD+ <=> 3-Oxodecanoyl-CoA + NADH + H+ (R04743, EC 1.1.1.35). Catalysed by 3-hydroxyacyl-CoA dehydrogenase: DVR09_13540.
16. 3-Oxodecanoyl-CoA <=> Octanoyl-CoA + Acetyl-CoA. Octanoyl-CoA + Acetyl-CoA <=> CoA + 3-Oxodecanoyl-CoA (R03778, EC 2.3.1.16). Catalysed by acetyl-CoA acyltransferase: DVR09_01695, DVR09_06025.
17. Octanoyl-CoA <=> trans-Oct-2-enoyl-CoA. Octanoyl-CoA + FAD <=> trans-Oct-2-enoyl-CoA + FADH2 (R03777, EC 1.3.8.7, 1.3.8.8). Catalysed by acyl-CoA dehydrogenase: DVR09_00235, DVR09_00915, DVR09_04350, DVR09_05450, DVR09_08075, DVR09_14010; long-chain-acyl-CoA dehydrogenase: DVR09_13015.
18. trans-Oct-2-enoyl-CoA <=> (S)-3-Hydroxyoctanoyl-CoA. (S)-3-Hydroxyoctanoyl-CoA <=> trans-Oct-2-enoyl-CoA + H2O (R04746, EC 4.2.1.17). Catalysed by enoyl-CoA hydratase: DVR09_04765.
19. (S)-3-Hydroxyoctanoyl-CoA <=> 3-Oxooctanoyl-CoA. (S)-3-Hydroxyoctanoyl-CoA + NAD+ <=> 3-Oxooctanoyl-CoA + NADH + H+ (R04745, EC 1.1.1.35). Catalysed by 3-hydroxyacyl-CoA dehydrogenase: DVR09_13540.
20. 3-Oxooctanoyl-CoA <=> Hexanoyl-CoA + Acetyl-CoA. Hexanoyl-CoA + Acetyl-CoA <=> CoA + 3-Oxooctanoyl-CoA (R04747, EC 2.3.1.16). Catalysed by acetyl-CoA acyltransferase: DVR09_01695, DVR09_06025.
21. Hexanoyl-CoA <=> trans-Hex-2-enoyl-CoA. Hexanoyl-CoA + FAD <=> trans-Hex-2-enoyl-CoA + FADH2 (R04751, EC 1.3.8.7, 1.3.8.8). Catalysed by acyl-CoA dehydrogenase: DVR09_00235, DVR09_00915, DVR09_04350, DVR09_05450, DVR09_08075, DVR09_14010; long-chain-acyl-CoA dehydrogenase: DVR09_13015.
22. trans-Hex-2-enoyl-CoA <=> (S)-Hydroxyhexanoyl-CoA. (S)-Hydroxyhexanoyl-CoA <=> trans-Hex-2-enoyl-CoA + H2O (R04749, EC 4.2.1.17). Catalysed by enoyl-CoA hydratase: DVR09_04765.
23. (S)-Hydroxyhexanoyl-CoA <=> 3-Oxohexanoyl-CoA. (S)-Hydroxyhexanoyl-CoA + NAD+ <=> 3-Oxohexanoyl-CoA + NADH + H+ (R04748, EC 1.1.1.35). Catalysed by 3-hydroxyacyl-CoA dehydrogenase: DVR09_13540.
24. 3-Oxohexanoyl-CoA <=> Butanoyl-CoA + Acetyl-CoA. Acetyl-CoA + Butanoyl-CoA <=> CoA + 3-Oxohexanoyl-CoA (R01177, EC 2.3.1.16, 2.3.1.9). Catalysed by acetyl-CoA C-acetyltransferase: DVR09_01640, DVR09_01695, DVR09_05465, DVR09_05505, DVR09_05510, DVR09_06025, DVR09_08175, DVR09_10315, DVR09_13025.
25. Butanoyl-CoA <=> Crotonoyl-CoA. Butanoyl-CoA + FAD <=> FADH2 + Crotonoyl-CoA (R01175, EC 1.3.8.7). Catalysed by acyl-CoA dehydrogenase: DVR09_00235, DVR09_00915, DVR09_04350, DVR09_05450, DVR09_08075, DVR09_14010.
26. Crotonoyl-CoA <=> (S)-3-Hydroxybutanoyl-CoA. (S)-3-Hydroxybutanoyl-CoA <=> Crotonoyl-CoA + H2O (R03026, EC 4.2.1.17). Catalysed by enoyl-CoA hydratase: DVR09_04765.
27. (S)-3-Hydroxybutanoyl-CoA <=> Acetoacetyl-CoA. (S)-3-Hydroxybutanoyl-CoA + NAD+ <=> Acetoacetyl-CoA + NADH + H+ (R01975, EC 1.1.1.35). Catalysed by 3-hydroxyacyl-CoA dehydrogenase: DVR09_13540.
28. Acetoacetyl-CoA <=> Acetyl-CoA. 2 Acetyl-CoA <=> CoA + Acetoacetyl-CoA (R00238, EC 2.3.1.16, 2.3.1.9). Catalysed by acetyl-CoA C-acetyltransferase: DVR09_01640, DVR09_01695, DVR09_05465, DVR09_05505, DVR09_05510, DVR09_06025, DVR09_08175, DVR09_10315, DVR09_13025.

Citrate cycle (TCA cycle, Krebs cycle) (module M00009, complete in this genome)
1. Acetyl-CoA + Oxaloacetate <=> Citrate. Citrate + CoA <=> Acetyl-CoA + H2O + Oxaloacetate (R00351, EC 2.3.3.1). Catalysed by citrate synthase: DVR09_10175.
2. Citrate <=> Isocitrate. Citrate <=> cis-Aconitate + H2O (R01325, EC 4.2.1.3). Catalysed by aconitate hydratase A / 2-methylisocitrate dehydratase: acnA (DVR09_04230). Then: Isocitrate <=> cis-Aconitate + H2O (R01900, EC 4.2.1.3). Catalysed by aconitate hydratase A / 2-methylisocitrate dehydratase: acnA. Alternatively: Citrate <=> Isocitrate (R01324, EC 4.2.1.3). Catalysed by aconitate hydratase A / 2-methylisocitrate dehydratase: acnA.
3. Isocitrate <=> 2-Oxoglutarate. Isocitrate + NADP+ <=> Oxalosuccinate + NADPH + H+ (R01899, EC 1.1.1.42). Catalysed by isocitrate dehydrogenase: DVR09_11420. Then: Oxalosuccinate <=> 2-Oxoglutarate + CO2 (R00268, EC 1.1.1.42). Catalysed by isocitrate dehydrogenase: DVR09_11420. Alternatively: Isocitrate + NADP+ <=> 2-Oxoglutarate + CO2 + NADPH + H+ (R00267, EC 1.1.1.42). Catalysed by isocitrate dehydrogenase: DVR09_11420.
4. 2-Oxoglutarate + Enzyme N6-(lipoyl)lysine => [Dihydrolipoyllysine-residue succinyltransferase] S-succinyldihydrolipoyllysine. Reaction R00621 then R03316 or R01700.
5. [Dihydrolipoyllysine-residue succinyltransferase] S-succinyldihydrolipoyllysine => Succinyl-CoA + Enzyme N6-(dihydrolipoyl)lysine. Succinyl-CoA + Enzyme N6-(dihydrolipoyl)lysine <=> CoA + [Dihydrolipoyllysine-residue succinyltransferase] S-succinyldihydrolipoyllysine (R02570, EC 2.3.1.61). Catalysed by 2-oxoglutarate dehydrogenase E2 component (dihydrolipoamide succinyltransferase): DVR09_11700.
6. Enzyme N6-(dihydrolipoyl)lysine <=> Enzyme N6-(lipoyl)lysine. Enzyme N6-(dihydrolipoyl)lysine + NAD+ <=> Enzyme N6-(lipoyl)lysine + NADH + H+ (R07618, EC 1.8.1.4). Catalysed by dihydrolipoyl dehydrogenase: lpdA (DVR09_09860), lpdA (DVR09_11710).
Alternative to steps 4-5: 2-Oxoglutarate <=> Succinyl-CoA. 2 Reduced ferredoxin + Succinyl-CoA + CO2 + 2 H+ <=> 2 Oxidized ferredoxin + 2-Oxoglutarate + CoA (R01197, EC 1.2.7.11, 1.2.7.3). Catalysed by 2-oxoglutarate/2-oxoacid ferredoxin oxidoreductase subunit alpha: DVR09_10635; 2-oxoglutarate/2-oxoacid ferredoxin oxidoreductase subunit beta: DVR09_10630.
7. Succinyl-CoA <=> Succinate. ATP + Succinate + CoA <=> ADP + Orthophosphate + Succinyl-CoA (R00405, EC 6.2.1.5). Catalysed by succinyl-CoA synthetase alpha subunit: DVR09_11690; succinyl-CoA synthetase beta subunit: DVR09_03065.
8. Succinate <=> Fumarate. Quinone + Succinate <=> Hydroquinone + Fumarate (R02164, EC 1.3.5.1). Catalysed by succinate dehydrogenase flavoprotein subunit: DVR09_10735; succinate dehydrogenase iron-sulfur subunit: DVR09_10390; succinate dehydrogenase cytochrome b subunit: sdhC (DVR09_10745); succinate dehydrogenase membrane anchor subunit: sdhD (DVR09_10740).
9. Fumarate <=> (S)-Malate. (S)-Malate <=> Fumarate + H2O (R01082, EC 4.2.1.2). Catalysed by fumarate hydratase, class I: DVR09_02605.
10. (S)-Malate <=> Oxaloacetate. (S)-Malate + NAD+ <=> Oxaloacetate + NADH + H+ (R00342, EC 1.1.1.37). Catalysed by malate dehydrogenase: mdh (DVR09_11685).

Tetrahydrofolate biosynthesis, GTP => THF (module M00126, complete in this genome)
1. GTP <=> Formamidopyrimidine nucleoside triphosphate. GTP + H2O <=> Formamidopyrimidine nucleoside triphosphate (R00428, EC 3.5.4.16). Catalysed by GTP cyclohydrolase IA: folE (DVR09_08665).
2. Formamidopyrimidine nucleoside triphosphate <=> 2,5-Diaminopyrimidine nucleoside triphosphate. Formamidopyrimidine nucleoside triphosphate + H2O <=> 2,5-Diaminopyrimidine nucleoside triphosphate + Formate (R05046, EC 3.5.4.16). Catalysed by GTP cyclohydrolase IA: folE.
3. 2,5-Diaminopyrimidine nucleoside triphosphate <=> 2,5-Diamino-6-(5'-triphosphoryl-3',4'-trihydroxy-2'-oxopentyl)-amino-4-oxopyrimidine (R05048, EC 3.5.4.16). Catalysed by GTP cyclohydrolase IA: folE.
4. 2,5-Diamino-6-(5'-triphosphoryl-3',4'-trihydroxy-2'-oxopentyl)-amino-4-oxopyrimidine <=> 7,8-Dihydroneopterin 3'-triphosphate. 7,8-Dihydroneopterin 3'-triphosphate + H2O <=> 2,5-Diamino-6-(5'-triphosphoryl-3',4'-trihydroxy-2'-oxopentyl)-amino-4-oxopyrimidine (R04639, EC 3.5.4.16). Catalysed by GTP cyclohydrolase IA: folE.
5. 7,8-Dihydroneopterin 3'-triphosphate <=> Dihydroneopterin phosphate. Reaction R04638.
6. Dihydroneopterin phosphate <=> 7,8-Dihydroneopterin. Reaction R04621.
Alternative to steps 5-6: 7,8-Dihydroneopterin 3'-triphosphate <=> 7,8-Dihydroneopterin. 7,8-Dihydroneopterin 3'-triphosphate + 3 H2O <=> 7,8-Dihydroneopterin + 3 Orthophosphate (R04620, EC 3.1.3.1). Catalysed by alkaline phosphatase: DVR09_01560, DVR09_14180; alkaline phosphatase D: DVR09_00650, DVR09_01875.
7. 7,8-Dihydroneopterin <=> 6-(Hydroxymethyl)-7,8-dihydropterin. 7,8-Dihydroneopterin <=> Glycolaldehyde + 6-(Hydroxymethyl)-7,8-dihydropterin (R03504, EC 4.1.2.25). Catalysed by 7,8-dihydroneopterin aldolase/epimerase/oxygenase: DVR09_07170.
8. 6-(Hydroxymethyl)-7,8-dihydropterin <=> 6-Hydroxymethyl-7,8-dihydropterin diphosphate. ATP + 6-(Hydroxymethyl)-7,8-dihydropterin <=> AMP + 6-Hydroxymethyl-7,8-dihydropterin diphosphate (R03503, EC 2.7.6.3). Catalysed by 2-amino-4-hydroxy-6-hydroxymethyldihydropteridine diphosphokinase: folK (DVR09_14485).
9. From the product of step 7: 6-(Hydroxymethyl)-7,8-dihydropterin <=> Dihydropteroate. 6-(Hydroxymethyl)-7,8-dihydropterin + 4-Aminobenzoate <=> Dihydropteroate + H2O (R03066, EC 2.5.1.15). Catalysed by dihydropteroate synthase: folP (DVR09_06710).
10. From the product of step 8: 6-Hydroxymethyl-7,8-dihydropterin diphosphate <=> Dihydropteroate. 6-Hydroxymethyl-7,8-dihydropterin diphosphate + 4-Aminobenzoate <=> Diphosphate + Dihydropteroate (R03067, EC 2.5.1.15). Catalysed by dihydropteroate synthase: folP.
11. Dihydropteroate <=> Dihydrofolate. ATP + Dihydropteroate + L-Glutamate <=> ADP + Orthophosphate + Dihydrofolate (R02237, EC 6.3.2.12, 6.3.2.17). Catalysed by dihydrofolate synthase / folylpolyglutamate synthase: DVR09_11190.
12. Dihydrofolate <=> Tetrahydrofolate. Tetrahydrofolate + NAD+ <=> Dihydrofolate + NADH + H+ (R00936, EC 1.5.1.3). Catalysed by dihydrofolate reductase: DVR09_03110, DVR09_14770. Alternatively: Tetrahydrofolate + NADP+ <=> Dihydrofolate + NADPH + H+ (R00939, EC 1.5.1.3). Catalysed by dihydrofolate reductase: DVR09_03110, DVR09_14770.

De novo purine biosynthesis, PRPP + glutamine => IMP (module M00048, complete in this genome)
1. 5-Phospho-alpha-D-ribose 1-diphosphate + L-Glutamine <=> 5-Phosphoribosylamine. 5-Phosphoribosylamine + Diphosphate + L-Glutamate <=> L-Glutamine + 5-Phospho-alpha-D-ribose 1-diphosphate + H2O (R01072, EC 2.4.2.14). Catalysed by amidophosphoribosyltransferase: DVR09_10590.
2. 5-Phosphoribosylamine <=> 5'-Phosphoribosylglycinamide. ATP + 5-Phosphoribosylamine + Glycine <=> ADP + Orthophosphate + 5'-Phosphoribosylglycinamide (R04144, EC 6.3.4.13). Catalysed by phosphoribosylamine---glycine ligase: DVR09_02085.
3. 5'-Phosphoribosylglycinamide <=> 5'-Phosphoribosyl-N-formylglycinamide. 10-Formyltetrahydrofolate + 5'-Phosphoribosylglycinamide <=> Tetrahydrofolate + 5'-Phosphoribosyl-N-formylglycinamide (R04325, EC 2.1.2.2). Catalysed by phosphoribosylglycinamide formyltransferase 1: DVR09_12670. Alternatively: Formate + ATP + 5'-Phosphoribosylglycinamide <=> ADP + Orthophosphate + 5'-Phosphoribosyl-N-formylglycinamide (R06974, EC 6.3.1.21). Catalysed by phosphoribosylglycinamide formyltransferase 2: DVR09_00760.
4. 5'-Phosphoribosyl-N-formylglycinamide <=> 2-(Formamido)-N1-(5'-phosphoribosyl)acetamidine. ATP + 5'-Phosphoribosyl-N-formylglycinamide + L-Glutamine + H2O <=> ADP + Orthophosphate + 2-(Formamido)-N1-(5'-phosphoribosyl)acetamidine + L-Glutamate (R04463, EC 6.3.5.3). Catalysed by phosphoribosylformylglycinamidine synthase subunit PurS: DVR09_06835; phosphoribosylformylglycinamidine synthase subunit PurQ / glutaminase: DVR09_06830; phosphoribosylformylglycinamidine synthase subunit PurL: DVR09_09260.
5. 2-(Formamido)-N1-(5'-phosphoribosyl)acetamidine <=> Aminoimidazole ribotide. ATP + 2-(Formamido)-N1-(5'-phosphoribosyl)acetamidine <=> ADP + Orthophosphate + Aminoimidazole ribotide (R04208, EC 6.3.3.1). Catalysed by phosphoribosylformylglycinamidine cyclo-ligase: DVR09_12665.
6. Aminoimidazole ribotide <=> 5-Carboxyamino-1-(5-phospho-D-ribosyl)imidazole. ATP + Aminoimidazole ribotide + HCO3- <=> ADP + Orthophosphate + 5-Carboxyamino-1-(5-phospho-D-ribosyl)imidazole (R07404, EC 6.3.4.18). Catalysed by 5-(carboxyamino)imidazole ribonucleotide synthase: DVR09_03115.
7. 5-Carboxyamino-1-(5-phospho-D-ribosyl)imidazole <=> 1-(5-Phospho-D-ribosyl)-5-amino-4-imidazolecarboxylate (R07405, EC 5.4.99.18). Catalysed by 5-(carboxyamino)imidazole ribonucleotide mutase: purE (DVR09_03120).
8. 1-(5-Phospho-D-ribosyl)-5-amino-4-imidazolecarboxylate <=> 1-(5'-Phosphoribosyl)-5-amino-4-(N-succinocarboxamide)-imidazole. ATP + 1-(5-Phospho-D-ribosyl)-5-amino-4-imidazolecarboxylate + L-Aspartate <=> ADP + Orthophosphate + 1-(5'-Phosphoribosyl)-5-amino-4-(N-succinocarboxamide)-imidazole (R04591, EC 6.3.2.6). Catalysed by phosphoribosylaminoimidazole-succinocarboxamide synthase: DVR09_06855.
9. 1-(5'-Phosphoribosyl)-5-amino-4-(N-succinocarboxamide)-imidazole <=> 1-(5'-Phosphoribosyl)-5-amino-4-imidazolecarboxamide. 1-(5'-Phosphoribosyl)-5-amino-4-(N-succinocarboxamide)-imidazole <=> Fumarate + 1-(5'-Phosphoribosyl)-5-amino-4-imidazolecarboxamide (R04559, EC 4.3.2.2). Catalysed by adenylosuccinate lyase: DVR09_11155.
10. 1-(5'-Phosphoribosyl)-5-amino-4-imidazolecarboxamide <=> 1-(5'-Phosphoribosyl)-5-formamido-4-imidazolecarboxamide. 10-Formyltetrahydrofolate + 1-(5'-Phosphoribosyl)-5-amino-4-imidazolecarboxamide <=> Tetrahydrofolate + 1-(5'-Phosphoribosyl)-5-formamido-4-imidazolecarboxamide (R04560, EC 2.1.2.3). Catalysed by phosphoribosylaminoimidazolecarboxamide formyltransferase / IMP cyclohydrolase: DVR09_02035.
11. 1-(5'-Phosphoribosyl)-5-formamido-4-imidazolecarboxamide <=> IMP. IMP + H2O <=> 1-(5'-Phosphoribosyl)-5-formamido-4-imidazolecarboxamide (R01127, EC 3.5.4.10). Catalysed by phosphoribosylaminoimidazolecarboxamide formyltransferase / IMP cyclohydrolase: DVR09_02035.

Valine/isoleucine biosynthesis, pyruvate => valine / 2-oxobutanoate => isoleucine (module M00019, complete in this genome)
1. Pyruvate <=> (S)-2-Acetolactate. (S)-2-Acetolactate + CO2 <=> 2 Pyruvate (R00226, EC 2.2.1.6). Catalysed by acetolactate synthase I/II/III large subunit: DVR09_07860, ilvB (DVR09_09225); acetolactate synthase I/III small subunit: DVR09_09215.
2. (S)-2-Acetolactate <=> 3-Hydroxy-3-methyl-2-oxobutanoic acid (R05071, EC 1.1.1.86). Catalysed by ketol-acid reductoisomerase: DVR09_09210.
3. 3-Hydroxy-3-methyl-2-oxobutanoic acid => (R)-2,3-Dihydroxy-3-methylbutanoate. (R)-2,3-Dihydroxy-3-methylbutanoate + NADP+ <=> 3-Hydroxy-3-methyl-2-oxobutanoic acid + NADPH + H+ (R04440, EC 1.1.1.86). Catalysed by ketol-acid reductoisomerase: DVR09_09210.
Alternative to steps 2-3: (S)-2-Acetolactate => (R)-2,3-Dihydroxy-3-methylbutanoate. (R)-2,3-Dihydroxy-3-methylbutanoate + NADP+ <=> (S)-2-Acetolactate + NADPH + H+ (R04439, EC 1.1.1.86). Catalysed by ketol-acid reductoisomerase: DVR09_09210.
4. (R)-2,3-Dihydroxy-3-methylbutanoate <=> 3-Methyl-2-oxobutanoic acid. (R)-2,3-Dihydroxy-3-methylbutanoate <=> 3-Methyl-2-oxobutanoic acid + H2O (R04441, EC 4.2.1.9). Catalysed by dihydroxy-acid dehydratase: DVR09_10505.
5. 3-Methyl-2-oxobutanoic acid <=> L-Valine. L-Valine + 2-Oxoglutarate <=> 3-Methyl-2-oxobutanoic acid + L-Glutamate (R01214, EC 2.6.1.42). Catalysed by branched-chain amino acid aminotransferase: DVR09_08210.
6. New starting compound: 2-Oxobutanoate <=> (S)-2-Aceto-2-hydroxybutanoate. Pyruvate + 2-Oxobutanoate <=> (S)-2-Aceto-2-hydroxybutanoate + CO2 (R08648, EC 2.2.1.6). Catalysed by acetolactate synthase I/II/III large subunit: DVR09_07860, ilvB; acetolactate synthase I/III small subunit: DVR09_09215.
7. (S)-2-Aceto-2-hydroxybutanoate <=> (R)-3-Hydroxy-3-methyl-2-oxopentanoate (R05069, EC 1.1.1.86). Catalysed by ketol-acid reductoisomerase: DVR09_09210.
8. (R)-3-Hydroxy-3-methyl-2-oxopentanoate => (R)-2,3-Dihydroxy-3-methylpentanoate. (R)-2,3-Dihydroxy-3-methylpentanoate + NADP+ <=> (R)-3-Hydroxy-3-methyl-2-oxopentanoate + NADPH + H+ (R05068, EC 1.1.1.86). Catalysed by ketol-acid reductoisomerase: DVR09_09210.
9. (R)-2,3-Dihydroxy-3-methylpentanoate <=> (S)-3-Methyl-2-oxopentanoic acid. (R)-2,3-Dihydroxy-3-methylpentanoate <=> (S)-3-Methyl-2-oxopentanoic acid + H2O (R05070, EC 4.2.1.9). Catalysed by dihydroxy-acid dehydratase: DVR09_10505.
10. (S)-3-Methyl-2-oxopentanoic acid <=> L-Isoleucine. L-Isoleucine + 2-Oxoglutarate <=> (S)-3-Methyl-2-oxopentanoic acid + L-Glutamate (R02199, EC 2.6.1.42). Catalysed by branched-chain amino acid aminotransferase: DVR09_08210.

Histidine biosynthesis, PRPP => histidine (module M00026, complete in this genome)
1. 5-Phospho-alpha-D-ribose 1-diphosphate <=> 1-(5-Phospho-D-ribosyl)-ATP. 1-(5-Phospho-D-ribosyl)-ATP + Diphosphate <=> ATP + 5-Phospho-alpha-D-ribose 1-diphosphate (R01071, EC 2.4.2.17). Catalysed by ATP phosphoribosyltransferase: DVR09_07000; ATP phosphoribosyltransferase regulatory subunit: DVR09_06430.
2. 1-(5-Phospho-D-ribosyl)-ATP <=> Phosphoribosyl-AMP. 1-(5-Phospho-D-ribosyl)-ATP + H2O <=> Phosphoribosyl-AMP + Diphosphate (R04035, EC 3.6.1.31). Catalysed by phosphoribosyl-ATP pyrophosphohydrolase: DVR09_00165.
3. Phosphoribosyl-AMP <=> 5-(5-Phospho-D-ribosylaminoformimino)-1-(5-phosphoribosyl)-imidazole-4-carboxamide. Phosphoribosyl-AMP + H2O <=> 5-(5-Phospho-D-ribosylaminoformimino)-1-(5-phosphoribosyl)-imidazole-4-carboxamide (R04037, EC 3.5.4.19). Catalysed by phosphoribosyl-AMP cyclohydrolase: DVR09_09600.
4. 5-(5-Phospho-D-ribosylaminoformimino)-1-(5-phosphoribosyl)-imidazole-4-carboxamide <=> N-(5'-Phospho-D-1'-ribulosylformimino)-5-amino-1-(5''-phospho-D-ribosyl)-4-imidazolecarboxamide (R04640, EC 5.3.1.16). Catalysed by phosphoribosylformimino-5-aminoimidazole carboxamide ribotide isomerase: hisA (DVR09_00175).
